Proline, 4-hydroxyproline uptake and utilization in Yersinia pestis Pestoides F
Subsystem of Yersinia pestis Pestoides F SEED model (ModelSEED/ProjectNotebooks), a genome-scale metabolic model of Yersinia pestis Pestoides F. It holds 3 reactions and 1 gene.

1. L-Glutamate 5-semialdehyde:NAD+ oxidoreductase, EC 1.5.1.12
   H2O + NAD + L-Glutamate5-semialdehyde ⇌ NADH + L-Glutamate + 2 H+  (cytosol)
   Genes: peg.1359

2. Proline dehydrogenase, EC 1.5.99.8
   FAD + L-Proline ⇌ FADH2 + 1-Pyrroline-5-carboxylate  (cytosol)
   Genes: peg.1359

3. trans-4-Hydroxy-L-proline:NAD+ oxidoreductase, EC 1.5.1.12
   FAD + trans-4-Hydroxy-L-proline ⇌ FADH2 + 3-Hydroxy-L-1-pyrroline-5-carboxylate  (cytosol)
   Genes: peg.1359